# Metabolic pathways - Candidatus Saccharimonas aalborgensis (part 1 of 2)
KEGG pathway saal01100
Organism: Candidatus Saccharimonas aalborgensis (Prokaryotes > Bacteria > Bacteria incertae sedis > Saccharimonas)
Projected from a reference pathway through KEGG orthologs, so not all of it need apply to this organism.
Class: Pathway map

Deoxyribonucleotide biosynthesis, ADP/GDP/CDP/UDP => dATP/dGTP/dCTP/dUTP (module M00053, complete in this genome)
(1) ADP <=> dADP. dADP + Thioredoxin disulfide + H2O <=> Thioredoxin + ADP (R02017, EC 1.17.4.1). Catalysed by ribonucleoside-diphosphate reductase alpha chain: nrdA (L336_0571); ribonucleoside-diphosphate reductase beta chain: nrdB (L336_0573).
(2) dADP <=> dATP. ATP + dADP <=> ADP + dATP (R01137, EC 2.7.4.6). Catalysed by nucleoside-diphosphate kinase: L336_0668.
(3) New starting compound: GDP <=> dGDP. dGDP + Thioredoxin disulfide + H2O <=> GDP + Thioredoxin (R02019, EC 1.17.4.1). Catalysed by ribonucleoside-diphosphate reductase alpha chain: nrdA; ribonucleoside-diphosphate reductase beta chain: nrdB.
(4) dGDP <=> dGTP. ATP + dGDP <=> ADP + dGTP (R01857, EC 2.7.4.6). Catalysed by nucleoside-diphosphate kinase: L336_0668.
(5) New starting compound: CDP <=> dCDP. dCDP + Thioredoxin disulfide + H2O <=> Thioredoxin + CDP (R02024, EC 1.17.4.1). Catalysed by ribonucleoside-diphosphate reductase alpha chain: nrdA; ribonucleoside-diphosphate reductase beta chain: nrdB.
(6) dCDP <=> dCTP. ATP + dCDP <=> ADP + dCTP (R02326, EC 2.7.4.6). Catalysed by nucleoside-diphosphate kinase: L336_0668.
(7) New starting compound: UDP <=> dUDP. dUDP + Thioredoxin disulfide + H2O <=> Thioredoxin + UDP (R02018, EC 1.17.4.1). Catalysed by ribonucleoside-diphosphate reductase alpha chain: nrdA; ribonucleoside-diphosphate reductase beta chain: nrdB.
(8) dUDP <=> dUTP. ATP + dUDP <=> ADP + dUTP (R02331, EC 2.7.4.6). Catalysed by nucleoside-diphosphate kinase: L336_0668.

Pyrimidine deoxyribonucleotide biosynthesis, UDP => dTTP (module M00938, complete in this genome)
(1) UDP <=> dUDP. Reaction R02018 (nrdA, nrdB), as in step 7 of module M00053.
(2) dUDP <=> dUTP. Reaction R02331 (L336_0668), as in step 8 of module M00053.
(3) dUTP <=> dUMP. dUTP + H2O <=> dUMP + Diphosphate (R02100, EC 3.6.1.23). Catalysed by dUTP diphosphatase: dut (L336_0599).
(4) dUMP <=> dTMP. dUMP + 5,10-Methylenetetrahydrofolate <=> Dihydrofolate + dTMP (R02101, EC 2.1.1.45). Catalysed by thymidylate synthase: thyB (L336_0950).
(5) dTMP <=> dTDP. ATP + dTMP <=> ADP + dTDP (R02094, EC 2.7.4.9). Catalysed by dTMP kinase: tmk (L336_0944).
(6) dTDP <=> dTTP. ATP + dTDP <=> ADP + dTTP (R02093, EC 2.7.4.6). Catalysed by nucleoside-diphosphate kinase: L336_0668.

Pyrimidine ribonucleotide biosynthesis, UMP => UDP/UTP,CDP/CTP (module M00052, complete in this genome)
(1) UMP <=> UDP. ATP + UMP <=> ADP + UDP (R00158, EC 2.7.4.22). Catalysed by uridylate kinase: pyrH (L336_0877).
(2) UDP <=> UTP. ATP + UDP <=> ADP + UTP (R00156, EC 2.7.4.6). Catalysed by nucleoside-diphosphate kinase: L336_0668.
(3) UTP <=> CTP. ATP + UTP + Ammonia <=> ADP + Orthophosphate + CTP (R00571, EC 6.3.4.2). Catalysed by CTP synthase: pyrG (L336_0577). Alternatively: ATP + UTP + L-Glutamine + H2O <=> ADP + Orthophosphate + CTP + L-Glutamate (R00573, EC 6.3.4.2). Catalysed by CTP synthase: pyrG.
(4) CTP <=> CDP. ATP + CDP <=> ADP + CTP (R00570, EC 2.7.4.6). Catalysed by nucleoside-diphosphate kinase: L336_0668.

Pentose phosphate pathway (Pentose phosphate cycle) (module M00004, partly present)
(1) beta-D-Glucose 6-phosphate <=> D-Glucono-1,5-lactone 6-phosphate. beta-D-Glucose 6-phosphate + NADP+ <=> D-Glucono-1,5-lactone 6-phosphate + NADPH + H+ (R02736, EC 1.1.1.363, 1.1.1.49). Catalysed by glucose-6-phosphate 1-dehydrogenase: zwf (L336_0844). Alternatively: beta-D-Glucose 6-phosphate + NAD+ <=> D-Glucono-1,5-lactone 6-phosphate + NADH + H+ (R10907, EC 1.1.1.363). Catalysed by glucose-6-phosphate 1-dehydrogenase: zwf.
(2) D-Glucono-1,5-lactone 6-phosphate <=> 6-Phospho-D-gluconate. Reaction R02035. No gene is listed for this step.
(3) 6-Phospho-D-gluconate <=> D-Ribulose 5-phosphate. 6-Phospho-D-gluconate + NADP+ <=> D-Ribulose 5-phosphate + CO2 + NADPH + H+ (R01528, EC 1.1.1.44). Catalysed by 6-phosphogluconate dehydrogenase: gnd (L336_0845). Alternatively: 6-Phospho-D-gluconate + NAD+ <=> D-Ribulose 5-phosphate + CO2 + NADH + H+ (R10221, EC 1.1.1.343). Catalysed by 6-phosphogluconate dehydrogenase: gnd.
(4) D-Ribulose 5-phosphate <=> D-Xylulose 5-phosphate (R01529, EC 5.1.3.1). Catalysed by ribulose-phosphate 3-epimerase: rpe (L336_0090).
(5) From the product of step 3: D-Ribulose 5-phosphate <=> D-Ribose 5-phosphate. D-Ribose 5-phosphate <=> D-Ribulose 5-phosphate (R01056, EC 5.3.1.6). Catalysed by ribose 5-phosphate isomerase B: rpiB (L336_0091).
(6) D-Ribose 5-phosphate + D-Xylulose 5-phosphate <=> Sedoheptulose 7-phosphate + D-Glyceraldehyde 3-phosphate. Sedoheptulose 7-phosphate + D-Glyceraldehyde 3-phosphate <=> D-Ribose 5-phosphate + D-Xylulose 5-phosphate (R01641, EC 2.2.1.1). Catalysed by transketolase: tktA (L336_0087), tktB (L336_0089).
(7) Sedoheptulose 7-phosphate + D-Glyceraldehyde 3-phosphate <=> D-Erythrose 4-phosphate + D-Fructose 6-phosphate. Reaction R08575. No gene is listed for this step.
(8) D-Erythrose 4-phosphate + D-Xylulose 5-phosphate <=> D-Fructose 6-phosphate + D-Glyceraldehyde 3-phosphate. D-Fructose 6-phosphate + D-Glyceraldehyde 3-phosphate <=> D-Erythrose 4-phosphate + D-Xylulose 5-phosphate (R01067, EC 2.2.1.1). Catalysed by transketolase: tktA, tktB.
(9) D-Fructose 6-phosphate <=> alpha-D-Glucose 6-phosphate. alpha-D-Glucose 6-phosphate <=> D-Fructose 6-phosphate (R13199, EC 5.3.1.9). Catalysed by glucose/mannose-6-phosphate isomerase: pgi (L336_0563).
(10) alpha-D-Glucose 6-phosphate <=> beta-D-Glucose 6-phosphate (R02739, EC 5.3.1.9). Catalysed by glucose/mannose-6-phosphate isomerase: pgi.

Reductive pentose phosphate cycle (Calvin cycle) (module M00165, partly present)
(1) CO2 + D-Ribulose 1,5-bisphosphate <=> 3-Phospho-D-glycerate. Reaction R00024. No gene is listed for this step.
(2) 3-Phospho-D-glycerate <=> 3-Phospho-D-glyceroyl phosphate. ATP + 3-Phospho-D-glycerate <=> ADP + 3-Phospho-D-glyceroyl phosphate (R01512, EC 2.7.2.3). Catalysed by phosphoglycerate kinase: pgk (L336_0275).
(3) 3-Phospho-D-glyceroyl phosphate <=> D-Glyceraldehyde 3-phosphate. D-Glyceraldehyde 3-phosphate + Orthophosphate + NAD+ <=> 3-Phospho-D-glyceroyl phosphate + NADH + H+ (R01061, EC 1.2.1.12). Catalysed by glyceraldehyde 3-phosphate dehydrogenase (phosphorylating): gap (L336_0093).
(4) D-Glyceraldehyde 3-phosphate <=> Glycerone phosphate (R01015, EC 5.3.1.1). Catalysed by triosephosphate isomerase (TIM): tpiA (L336_0274).
(5) D-Glyceraldehyde 3-phosphate + Glycerone phosphate <=> D-Fructose 1,6-bisphosphate. D-Fructose 1,6-bisphosphate <=> Glycerone phosphate + D-Glyceraldehyde 3-phosphate (R01068, EC 4.1.2.13). Catalysed by fructose-bisphosphate aldolase, class II: fba (L336_0085).
(6) D-Fructose 1,6-bisphosphate <=> D-Fructose 6-phosphate. Reaction R00762. No gene is listed for this step.
(7) D-Fructose 6-phosphate + D-Glyceraldehyde 3-phosphate <=> D-Erythrose 4-phosphate + D-Xylulose 5-phosphate. Reaction R01067 (tktA, tktB), as in step 8 of module M00004.
(8) D-Erythrose 4-phosphate + Glycerone phosphate <=> Sedoheptulose 1,7-bisphosphate. Sedoheptulose 1,7-bisphosphate <=> Glycerone phosphate + D-Erythrose 4-phosphate (R01829, EC 4.1.2.13). Catalysed by fructose-bisphosphate aldolase, class II: fba.
(9) From the product of step 7: D-Erythrose 4-phosphate + D-Fructose 6-phosphate <=> Sedoheptulose 7-phosphate + D-Glyceraldehyde 3-phosphate. Reaction R08575. No gene is listed for this step.
(10) From the product of step 8: Sedoheptulose 1,7-bisphosphate <=> Sedoheptulose 7-phosphate. Reaction R01845. No gene is listed for this step.
(11) Sedoheptulose 7-phosphate + D-Glyceraldehyde 3-phosphate <=> D-Ribose 5-phosphate + D-Xylulose 5-phosphate. Reaction R01641 (tktA, tktB), as in step 6 of module M00004.
(12) D-Ribose 5-phosphate <=> D-Ribulose 5-phosphate. Reaction R01056 (rpiB), as in step 5 of module M00004.
(13) From the product of step 11: D-Xylulose 5-phosphate <=> D-Ribulose 5-phosphate. Reaction R01529 (rpe), as in step 4 of module M00004.
(14) D-Ribulose 5-phosphate <=> D-Ribulose 1,5-bisphosphate. Reaction R01523. No gene is listed for this step.

Adenine ribonucleotide degradation, AMP => Urate (module M00958, partly present)
(1) AMP <=> IMP. Reaction R00181. No gene is listed for this step.
(2) IMP <=> Inosine. IMP + H2O <=> Inosine + Orthophosphate (R01126, EC 3.1.3.5, 3.1.3.-). Catalysed by 5'-nucleotidase: L336_0365; GMP/IMP 5'-nucleotidase: L336_0458.
(3) From the substrate of step 1: AMP <=> Adenosine. AMP + H2O <=> Adenosine + Orthophosphate (R00183, EC 3.1.3.5). Catalysed by 5'-nucleotidase: L336_0365.
(4) Adenosine <=> Inosine. Adenosine + H2O <=> Inosine + Ammonia (R01560, EC 3.5.4.4). Catalysed by purine-nucleoside/S-methyl-5'-thioadenosine phosphorylase / adenosine deaminase: L336_0268.
(5) Inosine <=> Hypoxanthine. Inosine + Orthophosphate <=> Hypoxanthine + alpha-D-Ribose 1-phosphate (R01863, EC 2.4.2.1). Catalysed by purine-nucleoside/S-methyl-5'-thioadenosine phosphorylase / adenosine deaminase: L336_0268.
(6) Hypoxanthine <=> Xanthine. Reaction R01768 or R01769. No gene is listed for this step.
(7) Xanthine <=> Urate. Reaction R02103 or R02107. No gene is listed for this step.

UDP-MurNAc biosynthesis, Fru-6P => UDP-MurNAc (module M00995, partly present)
(1) D-Fructose 6-phosphate <=> D-Glucosamine 6-phosphate. L-Glutamine + D-Fructose 6-phosphate <=> L-Glutamate + D-Glucosamine 6-phosphate (R00768, EC 2.6.1.16). Catalysed by glutamine---fructose-6-phosphate transaminase (isomerizing): glmS (L336_0500).
(2) D-Glucosamine 6-phosphate <=> alpha-D-Glucosamine 1-phosphate. Reaction R02060. No gene is listed for this step.
(3) alpha-D-Glucosamine 1-phosphate <=> N-Acetyl-alpha-D-glucosamine 1-phosphate. Reaction R05332. No gene is listed for this step.
(4) N-Acetyl-alpha-D-glucosamine 1-phosphate <=> UDP-N-acetyl-alpha-D-glucosamine. Reaction R00416. No gene is listed for this step.
(5) UDP-N-acetyl-alpha-D-glucosamine <=> UDP-N-acetyl-3-(1-carboxyvinyl)-D-glucosamine. Phosphoenolpyruvate + UDP-N-acetyl-alpha-D-glucosamine <=> UDP-N-acetyl-3-(1-carboxyvinyl)-D-glucosamine + Orthophosphate (R00660, EC 2.5.1.7). Catalysed by UDP-N-acetylglucosamine 1-carboxyvinyltransferase: murA (L336_0303).
(6) UDP-N-acetyl-3-(1-carboxyvinyl)-D-glucosamine <=> UDP-N-acetylmuramate. UDP-N-acetylmuramate + NAD+ <=> UDP-N-acetyl-3-(1-carboxyvinyl)-D-glucosamine + NADH + H+ (R03191, EC 1.3.1.98). Catalysed by UDP-N-acetylmuramate dehydrogenase: murB (L336_0294). Alternatively: UDP-N-acetylmuramate + NADP+ <=> UDP-N-acetyl-3-(1-carboxyvinyl)-D-glucosamine + NADPH + H+ (R03192, EC 1.3.1.98). Catalysed by UDP-N-acetylmuramate dehydrogenase: murB.

C1-unit interconversion, prokaryotes (module M00140, partly present)
(1) Tetrahydrofolate <=> 5,10-Methylenetetrahydrofolate. 5,10-Methylenetetrahydrofolate + Glycine + H2O <=> Tetrahydrofolate + L-Serine (R00945, EC 2.1.2.1). Catalysed by glycine hydroxymethyltransferase: glyA (L336_0302).
(2) 5,10-Methylenetetrahydrofolate <=> 5,10-Methenyltetrahydrofolate. 5,10-Methylenetetrahydrofolate + NADP+ <=> 5,10-Methenyltetrahydrofolate + NADPH (R01220, EC 1.5.1.5). Catalysed by methylenetetrahydrofolate dehydrogenase (NADP+) / methenyltetrahydrofolate cyclohydrolase: L336_0286.
(3) 5,10-Methenyltetrahydrofolate <=> 10-Formyltetrahydrofolate. 5,10-Methenyltetrahydrofolate + H2O <=> 10-Formyltetrahydrofolate + H+ (R01655, EC 3.5.4.9). Catalysed by methylenetetrahydrofolate dehydrogenase (NADP+) / methenyltetrahydrofolate cyclohydrolase: L336_0286.
(4) 10-Formyltetrahydrofolate <=> Tetrahydrofolate. Reaction R00943. No gene is listed for this step.

Adenine ribonucleotide biosynthesis, IMP => ADP,ATP (module M00049, partly present)
(1) IMP <=> N6-(1,2-Dicarboxyethyl)-AMP. Reaction R01135. No gene is listed for this step.
(2) N6-(1,2-Dicarboxyethyl)-AMP <=> AMP. Reaction R01083. No gene is listed for this step.
(3) AMP <=> ADP. ATP + AMP <=> 2 ADP (R00127, EC 2.7.4.3). Catalysed by adenylate kinase: L336_0354, adk (L336_0719).
(4) ADP <=> ATP. ATP + NDP <=> ADP + Nucleoside triphosphate (R00331, EC 2.7.4.6). Catalysed by nucleoside-diphosphate kinase: L336_0668.

Guanine ribonucleotide biosynthesis, IMP => GDP,GTP (module M00050, partly present)
(1) IMP <=> Xanthosine 5'-phosphate. Reaction R01130. No gene is listed for this step.
(2) Xanthosine 5'-phosphate <=> GMP. Reaction R01230 or R01231. No gene is listed for this step.
(3) GMP <=> GDP. ATP + GMP <=> ADP + GDP (R00332, EC 2.7.4.8). Catalysed by guanylate kinase: gmk (L336_0009).
(4) GDP <=> GTP. ATP + GDP <=> ADP + GTP (R00330, EC 2.7.4.6). Catalysed by nucleoside-diphosphate kinase: L336_0668.

Arginine biosynthesis, ornithine => arginine (module M00844, partly present)
(1) Carbamoyl phosphate + L-Ornithine <=> L-Citrulline. Reaction R01398. No gene is listed for this step.
(2) L-Citrulline + L-Aspartate <=> N-(L-Arginino)succinate. ATP + L-Citrulline + L-Aspartate <=> AMP + Diphosphate + N-(L-Arginino)succinate (R01954, EC 6.3.4.5). Catalysed by argininosuccinate synthase: argG (L336_0582).
(3) N-(L-Arginino)succinate <=> L-Arginine + Fumarate. N-(L-Arginino)succinate <=> Fumarate + L-Arginine (R01086, EC 4.3.2.1). Catalysed by argininosuccinate lyase: argH (L336_0581).

Guanine ribonucleotide degradation, GMP => Urate (module M00959, partly present)
(1) GMP <=> Guanosine. GMP + H2O <=> Guanosine + Orthophosphate (R01227, EC 3.1.3.5, 3.1.3.-). Catalysed by 5'-nucleotidase: L336_0365; GMP/IMP 5'-nucleotidase: L336_0458.
(2) Guanosine <=> Guanine. Guanosine + Orthophosphate <=> Guanine + alpha-D-Ribose 1-phosphate (R02147, EC 2.4.2.1). Catalysed by purine-nucleoside/S-methyl-5'-thioadenosine phosphorylase / adenosine deaminase: L336_0268.
(3) Guanine <=> Xanthine. Reaction R01676. No gene is listed for this step.
(4) Xanthine <=> Urate. Reaction R02103 or R02107. No gene is listed for this step.

GDP-Man biosynthesis, Fru-6P => GDP-Man (module M01000, partly present)
(1) D-Fructose 6-phosphate <=> D-Mannose 6-phosphate. D-Mannose 6-phosphate <=> D-Fructose 6-phosphate (R00772, EC 5.3.1.8). Catalysed by glucose/mannose-6-phosphate isomerase: pgi.
(2) D-Mannose 6-phosphate <=> D-Mannose 1-phosphate. Reaction R01818. No gene is listed for this step.
(3) D-Mannose 1-phosphate <=> GDP-mannose. GTP + D-Mannose 1-phosphate <=> Diphosphate + GDP-mannose (R00885, EC 2.7.7.13). Catalysed by mannose-1-phosphate guanylyltransferase: manC (L336_0501).

Further reactions
- Succinate <=> Succinyl-CoA. ATP + Succinate + CoA <=> ADP + Orthophosphate + Succinyl-CoA (R00405, EC 6.2.1.5). Catalysed by succinyl-CoA synthetase alpha subunit: sucD (L336_0513); succinyl-CoA synthetase beta subunit: sucC (L336_0512).
- Dihydrofolate <=> Tetrahydrofolate. Tetrahydrofolate + NAD+ <=> Dihydrofolate + NADH + H+ (R00936, EC 1.5.1.3). Catalysed by dihydrofolate reductase: L336_0949.
- Dihydrofolate <=> Tetrahydrofolate. Tetrahydrofolate + NADP+ <=> Dihydrofolate + NADPH + H+ (R00939, EC 1.5.1.3). Catalysed by dihydrofolate reductase: L336_0949.
- L-Methionine <=> S-Adenosyl-L-methionine. Orthophosphate + Diphosphate + S-Adenosyl-L-methionine <=> ATP + L-Methionine + H2O (R00177, EC 2.5.1.6). Catalysed by S-adenosylmethionine synthetase: metK (L336_0802).
- 5'-Methylthioadenosine <=> S-Methyl-5-thio-D-ribose 1-phosphate. 5'-Methylthioadenosine + Orthophosphate <=> Adenine + S-Methyl-5-thio-D-ribose 1-phosphate (R01402, EC 2.4.2.28). Catalysed by purine-nucleoside/S-methyl-5'-thioadenosine phosphorylase / adenosine deaminase: L336_0268.
- 5'-Phosphoribosylglycinamide <=> 5'-Phosphoribosyl-N-formylglycinamide. 10-Formyltetrahydrofolate + 5'-Phosphoribosylglycinamide <=> Tetrahydrofolate + 5'-Phosphoribosyl-N-formylglycinamide (R04325, EC 2.1.2.2). Catalysed by phosphoribosylglycinamide formyltransferase 1: L336_0006.
- Phosphoenolpyruvate <=> Pyruvate. ATP + Pyruvate <=> ADP + Phosphoenolpyruvate (R00200, EC 2.7.1.40). Catalysed by pyruvate kinase: pyk (L336_0276).
- L-Glutamate <=> L-Glutamyl-tRNA(Glu). tRNA(Glu) + L-Glutamate + ATP <=> L-Glutamyl-tRNA(Glu) + Diphosphate + AMP (R05578, EC 6.1.1.17, 6.1.1.24). Catalysed by glutamyl-tRNA synthetase: gltX (L336_0861).
- meso-2,6-Diaminoheptanedioate <=> L-Lysine. meso-2,6-Diaminoheptanedioate <=> L-Lysine + CO2 (R00451, EC 4.1.1.20). Catalysed by diaminopimelate decarboxylase: L336_0644.
- L-Formylkynurenine <=> L-Kynurenine. L-Formylkynurenine + H2O <=> Formate + L-Kynurenine (R01959, EC 3.5.1.9). Catalysed by arylformamidase: L336_0460.
- Nicotinate D-ribonucleotide <=> Deamino-NAD+. ATP + Nicotinate D-ribonucleotide <=> Diphosphate + Deamino-NAD+ (R03005, EC 2.7.7.1). Catalysed by HTH-type transcriptional regulator, transcriptional repressor of NAD biosynthesis genes: L336_0198.
- Deamino-NAD+ <=> NAD+. ATP + Deamino-NAD+ + Ammonia <=> AMP + Diphosphate + NAD+ (R00189, EC 6.3.1.5). Catalysed by NAD+ synthase: nadE (L336_0194).
- N-Acetyl-L-citrulline <=> L-Citrulline. N-Acetyl-L-citrulline + H2O <=> Acetate + L-Citrulline (R09107, EC 3.5.1.16). Catalysed by acetylornithine deacetylase: argE (L336_0585).
- Acetate <=> Acetyl phosphate. ATP + Acetate <=> ADP + Acetyl phosphate (R00315, EC 2.7.2.1). Catalysed by acetate kinase: ackA (L336_0912).
- D-Glucose 1-phosphate <=> UDP-glucose. UTP + D-Glucose 1-phosphate <=> Diphosphate + UDP-glucose (R00289, EC 2.7.7.9). Catalysed by UTP--glucose-1-phosphate uridylyltransferase: L336_0072, L336_0730.
- (S)-Dihydroorotate <=> Orotate. (S)-Dihydroorotate + Quinone <=> Orotate + Hydroquinone (R01868, EC 1.3.5.2). Catalysed by dihydroorotate dehydrogenase: L336_0761.
- Amylose <=> Starch (R02110, EC 2.4.1.18). Catalysed by 1,4-alpha-glucan branching enzyme: L336_0078.
- N-Acetyl-D-mannosamine <=> N-Acetyl-D-mannosamine 6-phosphate. ATP + N-Acetyl-D-mannosamine <=> ADP + N-Acetyl-D-mannosamine 6-phosphate (R02705, EC 2.7.1.60). Catalysed by N-acylmannosamine kinase: L336_0700.
- N-(5-Phospho-D-ribosyl)anthranilate <=> 1-(2-Carboxyphenylamino)-1-deoxy-D-ribulose 5-phosphate (R03509, EC 5.3.1.24). Catalysed by phosphoribosylanthranilate isomerase: L336_0462.
- N-Acetylornithine <=> L-Ornithine. N-Acetylornithine + H2O <=> Acetate + L-Ornithine (R00669, EC 3.5.1.16). Catalysed by acetylornithine deacetylase: argE.
- L-Glutamate <=> L-Glutamyl 5-phosphate. ATP + L-Glutamate <=> ADP + L-Glutamyl 5-phosphate (R00239, EC 2.7.2.11). Catalysed by glutamate 5-kinase: proB (L336_0752).
- Prephenate <=> Phenylpyruvate. Prephenate <=> Phenylpyruvate + H2O + CO2 (R01373, EC 4.2.1.51). Catalysed by prephenate dehydratase: L336_0639.
- Phosphatidate <=> CDP-diacylglycerol. CTP + Phosphatidate <=> Diphosphate + CDP-diacylglycerol (R01799, EC 2.7.7.41). Catalysed by phosphatidate cytidylyltransferase: L336_0962.
- L-Arogenate <=> L-Phenylalanine. L-Arogenate <=> L-Phenylalanine + H2O + CO2 (R00691, EC 4.2.1.51). Catalysed by prephenate dehydratase: L336_0639.
- gamma-L-Glutamyl-L-cysteine <=> Glutathione. ATP + gamma-L-Glutamyl-L-cysteine + Glycine <=> ADP + Orthophosphate + Glutathione (R00497, EC 6.3.2.3). Catalysed by glutathione synthase: L336_0346.
- UDP-N-acetyl-alpha-D-glucosamine <=> UDP-N-acetyl-D-mannosamine (R00420, EC 5.1.3.14). Catalysed by UDP-N-acetylglucosamine 2-epimerase (non-hydrolysing): mnaA (L336_0505).
- L-Glutamate <=> D-Glutamate (R00260, EC 5.1.1.3). Catalysed by glutamate racemase: L336_0767.
- L-Aspartate <=> N-Acetyl-L-aspartate. N-Acetyl-L-aspartate + H2O <=> Acetate + L-Aspartate (R00488, EC 3.5.1.15). Catalysed by aspartoacylase: L336_0989.
- L-Cysteine + [Enzyme]-cysteine <=> [Enzyme]-S-sulfanylcysteine. [Enzyme]-cysteine + L-Cysteine <=> [Enzyme]-S-sulfanylcysteine + L-Alanine (R07460, EC 2.8.1.7). Catalysed by cysteine desulfurase: L336_0262.
- Phosphoenolpyruvate <=> Pyruvate. Nucleoside triphosphate + Pyruvate <=> NDP + Phosphoenolpyruvate (R02320, EC 2.7.1.40). Catalysed by pyruvate kinase: pyk.
- Mandelonitrile <=> Prunasin. Prunasin + H2O <=> Mandelonitrile + D-Glucose (R02558, EC 3.2.1.21). Catalysed by beta-glucosidase: L336_0805.
- Prunasin <=> Amygdalin. Prunasin + D-Glucose <=> Amygdalin + H2O (R02985, EC 3.2.1.21). Catalysed by beta-glucosidase: L336_0805.
- Quercetin <=> Isoquercitrin. Isoquercitrin + H2O <=> Quercetin + beta-D-Glucose (R13065, EC 3.2.1.21). Catalysed by beta-glucosidase: L336_0805.
- Itaconate <=> Itaconyl-CoA. ATP + Itaconate + CoA <=> ADP + Orthophosphate + Itaconyl-CoA (R02404, EC 6.2.1.5). Catalysed by succinyl-CoA synthetase alpha subunit: sucD; succinyl-CoA synthetase beta subunit: sucC.
- GTP <=> Guanosine 3'-diphosphate 5'-triphosphate. ATP + GTP <=> AMP + Guanosine 3'-diphosphate 5'-triphosphate (R00429, EC 2.7.6.5). Catalysed by GTP diphosphokinase / guanosine-3',5'-bis(diphosphate) 3'-diphosphatase: relA (L336_0094).
- Guanosine 3',5'-bis(diphosphate) <=> GDP. Guanosine 3',5'-bis(diphosphate) + H2O <=> GDP + Diphosphate (R00336, EC 3.1.7.2). Catalysed by GTP diphosphokinase / guanosine-3',5'-bis(diphosphate) 3'-diphosphatase: relA.
